Lactobacillus brevis strain A (Tjmoutinho/Lactobacillus): Thiamine metabolism
Organism: Levilactobacillus brevis
7 reactions and 8 genes.
The model file names no subsystems; reactions are grouped by the subsystem or pathway that their identifiers have in BiGG, VMH, KEGG or MetaCyc, so a group may be only a fragment of its pathway.

reaction | equation | compartment | EC | gene rule | PMID
rxn00440_c: ATP:thiamine diphosphotransferase | ATP + Thiamin <-> AMP + TPP + H+ | cytosol | 2.7.6.2 | 1580_._130_._peg_._262 | -
rxn00438_c: ATP:thiamin-phosphate phosphotransferase | ATP + H+ + Thiamine phosphate <-> ADP + TPP | cytosol | 2.7.4.16 | 1580_._130_._peg_._1672 | -
rxn01537_c: Thiamin hydrolase | H2O + Thiamin -> H+ + Toxopyrimidine + 4-Methyl-5--2-hydroxyethyl-thiazole | cytosol | 3.5.99.2 | 1580_._130_._peg_._168 or 1580_._130_._peg_._2303 | -
rxn02484_c: ATP:4-amino-5-hydroxymethyl-2-methylpyrimidine 5-phosphotransferase | ATP + Toxopyrimidine <-> ADP + H+ + 4-Amino-5-phosphomethyl-2-methylpyrimidine | cytosol | 2.7.1.49 | 1580_._130_._peg_._1131 or 1580_._130_._peg_._2034 | -
rxn03108_c: ATP:4-amino-2-methyl-5-phosphomethylpyrimidine phosphotransferase | ATP + H+ + 4-Amino-5-phosphomethyl-2-methylpyrimidine <-> ADP + 4-Amino-2-methyl-5-diphosphomethylpyrimidine | cytosol | 2.7.4.7 | 1580_._130_._peg_._1131 or 1580_._130_._peg_._2034 | -
rxn02305_c: 2-methyl-4-amino-5-hydroxymethylpyrimidine-diphosphate:4-methyl-5-(2-phosphoethyl)-thiazole 2-methyl-4-aminopyridine-5-methenyltransferase | 4-Methyl-5--2-phosphoethyl-thiazole + 4-Amino-2-methyl-5-diphosphomethylpyrimidine <-> PPi + Thiamine phosphate | cytosol | 2.5.1.3 | 1580_._130_._peg_._1132 | -
rxn03075_c: ATP:4-methyl-5-(2-hydroxyethyl)-thiazole 2-phosphotransferase | ATP + 4-Methyl-5--2-hydroxyethyl-thiazole <-> ADP + H+ + 4-Methyl-5--2-phosphoethyl-thiazole | cytosol | 2.7.1.50 | 1580_._130_._peg_._1130 | -

Genes: 1580_._130_._peg_._1132, 1580_._130_._peg_._1131, 1580_._130_._peg_._2034, 1580_._130_._peg_._262, 1580_._130_._peg_._168, 1580_._130_._peg_._2303, 1580_._130_._peg_._1130, 1580_._130_._peg_._1672